# Vitamin B6 metabolism - Rahnella aceris ZF458
KEGG pathway race00750
Organism: Rahnella aceris ZF458 (Prokaryotes > Bacteria > Enterobacteria > Rahnella)
Genes are placed on KEGG's reference pathway by orthology. The organism may not use every step.
Class: Metabolism > Metabolism of cofactors and vitamins

Pyridoxal phosphate biosynthesis, erythrose-4P => pyridoxal-P (module M00124, complete in this genome):
Step 1: D-Erythrose 4-phosphate <=> 4-Phospho-D-erythronate. D-Erythrose 4-phosphate + NAD+ + H2O <=> 4-Phospho-D-erythronate + NADH + H+ (R01825, EC 1.2.1.72). Catalysed by D-erythrose 4-phosphate dehydrogenase: epd (JHW33_11845).
Step 2: 4-Phospho-D-erythronate <=> 2-Oxo-3-hydroxy-4-phosphobutanoate. 4-Phospho-D-erythronate + NAD+ <=> 2-Oxo-3-hydroxy-4-phosphobutanoate + NADH + H+ (R04210, EC 1.1.1.290). Catalysed by erythronate-4-phosphate dehydrogenase: pdxB (JHW33_00640).
Step 3: 2-Oxo-3-hydroxy-4-phosphobutanoate <=> O-Phospho-4-hydroxy-L-threonine. O-Phospho-4-hydroxy-L-threonine + 2-Oxoglutarate <=> 2-Oxo-3-hydroxy-4-phosphobutanoate + L-Glutamate (R05085, EC 2.6.1.52). Catalysed by phosphoserine aminotransferase: serC (JHW33_01775), JHW33_10520.
Step 4: O-Phospho-4-hydroxy-L-threonine => 2-Amino-3-oxo-4-phosphonooxybutyrate. O-Phospho-4-hydroxy-L-threonine + NAD+ <=> 2-Amino-3-oxo-4-phosphonooxybutyrate + NADH + H+ (R05681, EC 1.1.1.262). Catalysed by 4-hydroxythreonine-4-phosphate dehydrogenase: pdxA (JHW33_13030).
Step 5: 2-Amino-3-oxo-4-phosphonooxybutyrate => 3-Amino-2-oxopropyl phosphate. 2-Amino-3-oxo-4-phosphonooxybutyrate <=> 3-Amino-2-oxopropyl phosphate + CO2 (R07406, EC 1.1.1.262). Catalysed by 4-hydroxythreonine-4-phosphate dehydrogenase: pdxA.
Step 6: 3-Amino-2-oxopropyl phosphate => Pyridoxine phosphate. 3-Amino-2-oxopropyl phosphate + 1-Deoxy-D-xylulose 5-phosphate <=> Pyridoxine phosphate + Orthophosphate + 2 H2O (R05838, EC 2.6.99.2). Catalysed by pyridoxine 5-phosphate synthase: pdxJ (JHW33_11370).
Step 7: Pyridoxine phosphate => Pyridoxal phosphate. Pyridoxine phosphate + Oxygen <=> Hydrogen peroxide + Pyridoxal phosphate (R00278, EC 1.4.3.5). Catalysed by pyridoxamine 5'-phosphate oxidase: pdxH (JHW33_07805).

Further reactions:
- O-Phospho-4-hydroxy-L-threonine => 4-Hydroxy-L-threonine. O-Phospho-4-hydroxy-L-threonine + H2O <=> 4-Hydroxy-L-threonine + Orthophosphate (R05086, EC 4.2.3.1). Catalysed by threonine synthase: thrC (JHW33_13190).
- Pyridoxine <=> Pyridoxal. Pyridoxine + NADP+ <=> Pyridoxal + NADPH + H+ (R01708, EC 1.1.1.65). Catalysed by pyridoxine 4-dehydrogenase: JHW33_24670.
- Pyridoxal => Pyridoxal phosphate. ATP + Pyridoxal <=> ADP + Pyridoxal phosphate (R00174, EC 2.7.1.35). Catalysed by pyridoxine kinase: pdxY (JHW33_07795).
- Pyridoxal phosphate => Pyridoxal. Pyridoxal phosphate + H2O <=> Pyridoxal + Orthophosphate (R00173, EC 3.1.3.74). Catalysed by pyridoxal phosphatase: JHW33_09730; sugar-phosphatase / pyridoxal phosphatase: yigL (JHW33_15515).
- Pyridoxine <=> Pyridoxal. Pyridoxine + Oxygen <=> Pyridoxal + Hydrogen peroxide (R01711, EC 1.4.3.5). Catalysed by pyridoxamine 5'-phosphate oxidase: pdxH.
- Pyridoxine => Pyridoxine phosphate. ATP + Pyridoxine <=> ADP + Pyridoxine phosphate (R01909, EC 2.7.1.35). Catalysed by pyridoxine kinase: pdxY.
- Pyridoxine phosphate => Pyridoxine. Pyridoxine + Orthophosphate <=> Pyridoxine phosphate + H2O (R01911, EC 3.1.3.74). Catalysed by sugar-phosphatase / pyridoxal phosphatase: yigL.
- Pyridoxamine phosphate => Pyridoxal phosphate. Pyridoxamine phosphate + H2O + Oxygen <=> Pyridoxal phosphate + Ammonia + Hydrogen peroxide (R00277, EC 1.4.3.5). Catalysed by pyridoxamine 5'-phosphate oxidase: pdxH.
- Pyridoxamine <=> Pyridoxal. Pyridoxamine + H2O + Oxygen <=> Pyridoxal + Ammonia + Hydrogen peroxide (R01710, EC 1.4.3.5). Catalysed by pyridoxamine 5'-phosphate oxidase: pdxH.
- Pyridoxamine => Pyridoxamine phosphate. ATP + Pyridoxamine <=> ADP + Pyridoxamine phosphate (R02493, EC 2.7.1.35). Catalysed by pyridoxine kinase: pdxY.

Modules complete in this genome:
- Pyridoxal phosphate biosynthesis, erythrose-4P => pyridoxal-P (M00124)
